A KEGG organism pathway
Organism: Neodiprion virginianus (Eukaryotes > Animals > Insects > Hymenoptera)
Derived from the reference map by orthology, which does not show that the pathway is active here.
Only part of this genome's gene assignments is listed here.

Reactions:
  Sulfate => Adenylyl sulfate. ATP + Sulfate <=> Diphosphate + Adenylyl sulfate (R00529, EC 2.7.7.4). Catalysed by 3'-phosphoadenosine 5'-phosphosulfate synthase: Papss (124308516).
  Adenylyl sulfate => 3'-Phosphoadenylyl sulfate. ATP + Adenylyl sulfate <=> ADP + 3'-Phosphoadenylyl sulfate (R00509, EC 2.7.1.25). Catalysed by 3'-phosphoadenosine 5'-phosphosulfate synthase: Papss.

Name of this pathway: Sulfur cycle - Neodiprion virginianus
KEGG pathway nvg01320
Class: Pathway map

Sulfur is one of the six most common chemical elements CHNOPS that constitute living organisms. This map shows a biogeochemical cycle of sulfur compounds and how different microorganisms are responsible for chemical transformations under different environments including atmospheric, hydrospheric and lithospheric environments. Details of chemical reactions and responsible enzymes are shown in map00920 for Sulfur metabolism. Here chemical transformations are represented by KEGG modules, including sulfur reduction from elemental sulfur to hydrogen sulfide by sulfur-reducing bacteria and archaea, sulfide oxidation from hydrogen sulfide to elemental sulfur by sulfur-oxidizing phototrophs, sulfur oxidataion from thiosulfate to sulfate by sulfur-oxidizing chemotrophs, dissimilatory sulfate reduction by sulfate-reducing bacteria and archaea, and assimilatory sulfate reduction by both prokaryotes and eukaryotes excluding animals.
